A KEGG organism pathway
Organism: Vibrio sp. STUT-A16 (Prokaryotes > Bacteria > other Gammaproteobacteria > Vibrio)
Projected from a reference pathway through KEGG orthologs, so not all of it need apply to this organism.
Only part of this genome's gene assignments is listed here.

[Genes]
- dnaK_1 (VspSTUT16_24680): molecular chaperone DnaK [K04043]
- dnaK_2 (VspSTUT16_47590): molecular chaperone DnaK [K04043]
- groL1 (VspSTUT16_01900): chaperonin GroEL [K04077; EC 5.6.1.7]
- groL2 (VspSTUT16_42020): chaperonin GroEL [K04077; EC 5.6.1.7]
- htpG (VspSTUT16_23130): molecular chaperone HtpG [K04079]

Name of this pathway: Integrated stress response (ISR) signaling pathway - Vibrio sp. STUT-A16
KEGG pathway vis04156
Class: Cellular Processes > Cell growth and death
